Chloroalkane and chloroalkene degradation in Lactobacillus delbrueckii subsp. lactis DSM 20072
Subsystem of Lactobacillus delbrueckii subsp. lactis DSM 20072 (Tjmoutinho/Lactobacillus), a genome-scale metabolic model of Lactobacillus delbrueckii subsp. lactis DSM 20072. It holds 3 reactions and 4 genes.
The model file names no subsystems; reactions are grouped by the subsystem or pathway that their identifiers have in BiGG, VMH, KEGG or MetaCyc, so a group may be only a fragment of its pathway.

- NAD + trans-3-Chloro-2-propene-1-ol <=> NADH + H+ + 3-Chloroallyl aldehyde in the cytosol. trans-3-Chloro-2-propene-1-ol:NAD+ oxidoreductase (EC 1.1.1.1), encoded by 888027_._8_._peg_._1200 or 888027_._8_._peg_._1336 or 888027_._8_._peg_._552.
- NAD + cis-3-Chloro-2-propene-1-ol <=> NADH + H+ + cis-3-Chloroallyl aldehyde in the cytosol. cis-3-Chloro-2-propene-1-ol:NAD+ oxidoreductase (EC 1.1.1.1), encoded by 888027_._8_._peg_._1200 or 888027_._8_._peg_._1336 or 888027_._8_._peg_._552.
- H2O + Dichloromethane <=> Formaldehyde + 2 H+ + 2 Cl- in the cytosol. dichloromethane chloride-lyase (adding H2O; chloride-hydrolysing; formaldehyde-forming) (EC 4.5.1.3), encoded by 888027_._8_._peg_._870.